SRR9222308.asm1 (Gibbons-Lab/2021_microbiome_course_data): Purine metabolism
Organism: an organism or community that the file does not name
12 reactions and 10 genes.
The model file names no subsystems; reactions are grouped by the subsystem or pathway that their identifiers have in BiGG, VMH, KEGG or MetaCyc, so a group may be only a fragment of its pathway.

1. DGTP:pyruvate 2-O-phosphotransferase, cytosol, EC 2.7.1.40
   DGDP + H+ + Phosphoenolpyruvate -> DGTP + Pyruvate  (cytosol)
   Genes: k79_103_83
   Rhea 30791, 30792; KEGG R01858; MetaNetX MNXR95613

2. ANTDR
   ATP + Reduced FMN -> DATP + FMN C17H19N4O9P + H2O  (cytosol)
   Genes: k79_106_35

3. AP3S
   ADP + ATP + 4 H+ -> P1,P3-Bis(5-adenosyl) triphosphate + Diphosphate  (cytosol)
   Genes: k79_24_22

4. TPHAP
   H2O + P1,P3-Bis(5-adenosyl) triphosphate -> ADP + AMP + 5 H+  (cytosol)

5. Deoxyadenosine kinase, EC 2.7.1.145, 2.7.1.74, 2.7.1.76
   ATP + Deoxyadenosine -> ADP + DAMP + H+  (cytosol)
   Genes: k79_101_161 or k79_27_5
   Rhea 23452, 23453; KEGG R02089; MetaNetX MNXR97079

6. Deoxyguanosine kinase, EC 2.7.1.113, 2.7.1.145, 2.7.1.74
   ATP + Deoxyguanosine -> ADP + DGMP + H+  (cytosol)
   Genes: k79_101_161 or k79_27_6 or k79_83_10
   Rhea 19201, 19202; KEGG R01967; MetaNetX MNXR97323

7. GDPDPKE
   ATP + GTP + 6 H+ -> AMP + PppGpp  (cytosol)
   Genes: k79_109_68 or k79_83_91

8. GDTPR
   H2O + PppGpp -> 8 H+ + Phosphate + Guanosine 3',5'-bis(diphosphate)  (cytosol)
   Genes: k79_106_89 or k79_109_68

9. PPGPPDPE
   H2O + PppGpp -> GTP + 7 H+ + Diphosphate  (cytosol)
   Genes: k79_83_91

10. R1PI
   2-Deoxy-D-ribose 1-phosphate + 2 H+ <-> 2-deoxy-alpha-D-ribose 1-phosphate  (cytosol)

11. RNTR2_2
   Reduced FMN + GTP -> DGTP + FMN C17H19N4O9P + H2O  (cytosol)
   Genes: k79_106_35

12. DATP:pyruvate O2-phosphotransferase Purine metabolism EC:2.7.1.40
   DADP + H+ + Phosphoenolpyruvate -> DATP + Pyruvate  (cytosol)
   Genes: k79_103_83
   Rhea 30727, 30728; KEGG R01138; MetaNetX MNXR97145